GCF_001422545 (apachecolab/GEM-Generation-Pipeline): Vitamin B6 metabolism
Organism: an organism or community that the file does not name
3 reactions and 1 gene.
The model file names no subsystems; reactions are grouped by the subsystem or pathway that their identifiers have in BiGG, VMH, KEGG or MetaCyc, so a group may be only a fragment of its pathway.

1. Pyridoxamine-pyruvic transaminase
   Pyridoxamine + Pyruvate <=> L-Alanine + Pyridoxal  (cytosol)

2. Pyridoxine:NADP+ 4-oxidoreductase, EC 1.1.1.65
   H+ + NADPH + Pyridoxal => NADP+ + Pyridoxine  (cytosol)
   Rhea 16129, 16130; KEGG R01708; MetaNetX MNXR103366

3. Pyridoxine oxidase, EC 1.1.3.12, 1.4.3.5
   O2 + Pyridoxine => Hydrogen peroxide + Pyridoxal  (cytosol)
   Genes: WP_056848829.1
   Rhea 15033, 15034; KEGG R01711; MetaNetX MNXR103363